List of metabolite (bioasp/meneco): N10-formyl-tetrahydrofolate biosynthesis
Organism: an organism or community that the file does not name
5 reactions.
The model file names no subsystems; reactions are grouped by the subsystem or pathway that their identifiers have in BiGG, VMH, KEGG or MetaCyc, so a group may be only a fragment of its pathway.

1. 5-Methyltetrahydrofolate:L-homocysteine S-methyltransferase (HOMOCYSMETB12-RXN)
   5-METHYL-THF + Homocysteine -> L-Methionine + Tetrahydrofolate  (COO)

2. 5,10-Methylenetetrahydrofolate:glycine hydroxymethyltransferase (GLYOHMETRANS-RXN)
   Tetrahydrofolate + L-Serine <-> H2O + Glycine + 5-10-Methylenetetrahydrofolate  (COO)

3. 5,10-methylenetetrahydrofolate:NADP+ oxidoreductase (METHYLENETHFDEHYDROG-NADP-RXN)
   NADP + 5-10-Methylenetetrahydrofolate <-> NADPH + 5-10-METHENYL-THF  (COO)

4. 5,10-Methenyltetrahydrofolate 5-hydrolase(decyclizing) (METHENYLTHFCYCLOHYDRO-RXN)
   H2O + 5-10-METHENYL-THF <-> H+ + 10-FORMYL-THF  (COO)

5. 5,10-Methylenetetrahydrofolate:dUMP C-methyltransferase (THYMIDYLATESYN-RXN)
   5-10-Methylenetetrahydrofolate + dUMP -> dTMP + Dihydrofolate  (COO)